Anaplerotic Reactions in an organism or community that the file does not name
Subsystem of SRR9220099.asm1 (Gibbons-Lab/2021_microbiome_course_data), a genome-scale metabolic model of an organism or community that the file does not name. It holds 8 reactions and 11 genes.
The model file names no subsystems; reactions are grouped by the subsystem or pathway that their identifiers have in BiGG, VMH, KEGG or MetaCyc, so a group may be only a fragment of its pathway.

1. Isocitrate lyase (ICL), EC 4.1.3.1
   Isocitrate → Glyoxylate + Succinate  (cytosol)
   Genes: k141_208_112
   Rhea 13245, 13246; KEGG R00479; MetaNetX MNXR100789

2. Malate synthase (MALS), EC 2.3.3.9
   Acetyl-CoA + Glyoxylate + H2O → Coenzyme A + H+ + L-Malate  (cytosol)
   Genes: k141_141_32 or k141_208_113
   Rhea 18181, 18182; KEGG R00472; MetaNetX MNXR101347

3. Malic enzyme (NAD) (ME1), EC 1.1.1.38, 1.1.1.39
   L-Malate + Nicotinamide adenine dinucleotide → CO2 + Nicotinamide adenine dinucleotide - reduced + Pyruvate  (cytosol)
   Genes: k141_128_16 or k141_27_52
   Rhea 12653, 12654; KEGG R00214; MetaNetX MNXR101446

4. Malic enzyme (NADP) (ME2), EC 1.1.1.40
   L-Malate + Nicotinamide adenine dinucleotide phosphate → CO2 + Nicotinamide adenine dinucleotide phosphate - reduced + Pyruvate  (cytosol)
   Genes: k141_128_16 or k141_27_52
   Rhea 18253, 18254; KEGG R00216; MetaNetX MNXR101443

5. Inorganic diphosphatase (PPA), EC 3.6.1.1
   H2O + Diphosphate → H+ + 2 Phosphate  (cytosol)
   Genes: k141_223_71 or k141_233_83 or k141_27_11 or k141_98_44
   Rhea 24576, 24577; KEGG R00004; MetaNetX MNXR100808

6. Inorganic triphosphatase (PPA2), EC 3.6.1.25
   H2O + Inorganic triphosphate → H+ + Phosphate + Diphosphate  (cytosol)
   Genes: k141_233_83 or k141_27_11
   Rhea 14157, 14158; KEGG R00138; MetaNetX MNXR103069

7. Phosphoenolpyruvate carboxylase (PPC), EC 4.1.1.31
   CO2 + H2O + Phosphoenolpyruvate → H+ + Oxaloacetate + Phosphate  (cytosol)
   Genes: k141_99_12
   Rhea 23072, 23073; KEGG R00345; MetaNetX MNXR103096

8. Phosphoenolpyruvate carboxykinase (PPCK), EC 4.1.1.49
   ATP + Oxaloacetate → ADP + CO2 + Phosphoenolpyruvate  (cytosol)
   Genes: k141_36_25
   Rhea 18617, 18618; KEGG R00341; MetaNetX MNXR103099

Genes: k141_208_112, k141_141_32, k141_208_113, k141_128_16, k141_27_52, k141_223_71, k141_233_83, k141_27_11, k141_98_44, k141_99_12, k141_36_25